Exchange and demand reactions in an organism or community that the file does not name
Subsystem of miBC2022_Pumilibacter_muris_CLA_AA_M08-draft (thh32/MiMiC2), a genome-scale metabolic model of an organism or community that the file does not name. It holds 76 reactions.

Boundary reactions, extracellular space, leaves the system: Phosphate; D-Glucose; Heme; Zn2+; Sulfate; Glycerol-3-phosphate; Putrescine; Co2+; Maltose; Spermidine; fe3; H+; Uracil; Na+; Ca2+; Cd2+; Cu2+; Fe2+; LACT; Amylotriose; Puromycin; Hg2+; K+; Mg; Maltotetraose; Pb; CoA; Maltoheptaose; TRHL; Maltodextrin; beta-Lactose; Lacto-N-biose; Folate; Siroheme; Maltotridecaose-e0; H2O; Maltooctaose-e0; Maltohexaose-e0; Maltoundecaose-e0; starch (n=27, 3xalpha1-6, 23xalpha1-4)-e0; starch (n=19, 3xalpha1-6, 15xalpha1-4)-e0; NH3; CO2; O2; 5-Methylthio-D-ribose; Acetate; Propionate; Urea; (R)-1,2-Propanediol; 1,2-Propanediol; Acetaldehyde; HCN; DMSO; Methyl sulfide; Ethanol; Formaldehyde; D-Glyceraldehyde; H2O2; H2S; H2; indol; Molybdate; Nitrous oxide; NO; Propanal; (CH3)3NO; Methane; CO; N2; ACTN; BDOH; hn; n-Butanol; Acetone; 1,3-Propanediol.
Boundary reactions, cytosol, leaves the system: p-Cresol.